One subsystem of KBase model GCF_000321415.2, a genome-scale metabolic model of Thioalkalivibrio nitratireducens DSM 14787: 6 reactions and 8 genes.
The model file names no subsystems; reactions are grouped by the subsystem or pathway that their identifiers have in BiGG, VMH, KEGG or MetaCyc, so a group may be only a fragment of its pathway.

1. dTTP:alpha-D-glucose-1-phosphate thymidylyltransferase, EC 2.7.7.24
   Glucose-1-phosphate + TTP ⇌ PPi + dTDPglucose  (cytosol)
   Genes: TVNIR_RS01750 and TVNIR_RS09070

2. dTDPglucose 4,6-hydro-lyase, EC 4.2.1.46
   dTDPglucose → H2O + dTDP-4-oxo-6-deoxy-D-glucose  (cytosol)
   Genes: TVNIR_RS09065

3. dTDP-4-dehydro-6-deoxy-D-glucose 3,5-epimerase, EC 5.1.3.13
   dTDP-4-oxo-6-deoxy-D-glucose ⇌ dTDP-4-oxo-L-rhamnose  (cytosol)
   Genes: TVNIR_RS09075

4. dTDP-6-deoxy-L-mannose:NADP+ 4-oxidoreductase, EC 1.1.1.133
   NADP + dTDP-rhamnose ⇌ NADPH + H+ + dTDP-4-oxo-L-rhamnose  (cytosol)
   Genes: TVNIR_RS09080

5. 1D-myo-Inositol 3-phosphate phosphohydrolase, EC 3.1.3.25
   H2O + Inositol 3-phosphate → Phosphate + L-Inositol  (cytosol)
   Genes: TVNIR_RS01185 and TVNIR_RS10575

6. ATP:D-glucose 6-phosphotransferase, EC 2.7.1.1, 2.7.1.2
   ATP + D-Glucose ⇌ ADP + H+ + D-glucose-6-phosphate  (cytosol)
   Genes: TVNIR_RS10380

Subsystem: Streptomycin biosynthesis